bin_19 (msysbio/microbetag): Reactions with no subsystem (part 2 of 2)
Organism: an organism or community that the file does not name
282 reactions and 196 genes.

134. 8-methyl-3-oxo-nonanoyl-ACP:NADP+ oxidoreductase, EC 1.1.1.0
   8-methyl-3-oxo-nonanoyl-ACP + NADPH + H+ <=> 8-methyl-3-hydroxy-nonanoyl-ACP + NADP  (cytosol)
   Genes: bin_19.peg.1763 or bin_19.peg.218

135. NAD kinase (dTTP), EC 2.7.1.23
   TTP + NAD => dTDP + NADP + H+  (cytosol)
   Genes: bin_19.peg.1032

136. palmitoyl-lipoteichoic acid synthesis (n=24), linked, N-acetylglucosamine substituted, EC 2.7.8.-
   Palmitoyllipoteichoic acid (n=24), linked, unsubstituted + 24 UDP-N-acetylglucosamine <=> Palmitoyllipoteichoic acid (n=24), linked, N-acetyl-D-glucosamine + 24 UDP  (cytosol)
   Genes: bin_19.peg.3081 or bin_19.peg.1481

137. methionyl aminopeptidase
   gly-pro-L + H2O => L-Proline + Glycine  (cytosol)
   Genes: bin_19.peg.1170 or bin_19.peg.3175 or bin_19.peg.1005 or bin_19.peg.1002 or bin_19.peg.2099 or bin_19.peg.2099

138. FACOAL150(anteiso), EC 6.2.1.3
   fa4 + ATP + CoA => fa4coa + PPi + AMP  (cytosol)
   Genes: bin_19.peg.2112 or bin_19.peg.1545

139. anteisopentadecanoyl-1-acylglycerol-3-phosphate O-acyltransferase, EC 2.3.1.51
   1-anteisopentadecanoyl-sn-glycerol 3-phosphate + fa4coa => CoA + H+ + 1,2-dianteisopentadecanoyl-sn-glycerol 3-phosphate  (cytosol)
   Genes: bin_19.peg.1495

140. anteisopentadecanoyl-phosphatidate cytidylyltransferase, EC 2.7.7.41
   1,2-dianteisopentadecanoyl-sn-glycerol 3-phosphate + CTP => PPi + H+ + CDP-1,2-dianteisopentadecanoylglycerol  (cytosol)
   Genes: bin_19.peg.3603

141. N-Acetyl-D-glucosamine(anhydrous)N-Acetylmuramyl-tetrapeptide beta -1,4-N-acetylglucosaminidase
   N-Acetyl-D-glucosamine(anhydrous)N-Acetylmuramyl-tetrapeptide + H2O <=> N-Acetyl-D-glucosamine + 1,6-anhydrous-N-Acetylmuramyl-tetrapeptide  (cytosol)
   Genes: bin_19.peg.2785

142. anhydrous-N-Acetylmuramyl-tetrapeptide amidase
   H2O + 1,6-anhydrous-N-Acetylmuramyl-tetrapeptide <=> L-alanine-D-glutamate-meso-2,6-diaminoheptanedioate-D-alanine + 1,6-anhydrous-N-Acetylmuramate  (cytosol)
   Genes: bin_19.peg.3839

143. N-Acetyl-D-glucosamine(anhydrous)N-Acetylmuramyl-tetrapeptide amidase
   H2O + N-Acetyl-D-glucosamine(anhydrous)N-Acetylmuramyl-tetrapeptide <=> L-alanine-D-glutamate-meso-2,6-diaminoheptanedioate-D-alanine + N-Acetyl-D-glucosamine(anhydrous)N-Acetylmuramic acid  (cytosol)
   Genes: bin_19.peg.3839

144. N-Acetyl-D-glucosamine(anhydrous)N-Acetylmuramyl-tripeptide amidase
   N-Acetyl-D-glucosamine(anhydrous)N-Acetylmuramyl-tripeptide + H2O <=> L-alanine-D-glutamate-meso-2,6-diaminoheptanedioate + N-Acetyl-D-glucosamine(anhydrous)N-Acetylmuramic acid  (cytosol)
   Genes: bin_19.peg.3839

145. anhydrous-N-Acetylmuramyl-tripeptide amidase
   1,6-anhydrous-N-Acetylmuramyl-tripeptide + H2O <=> L-alanine-D-glutamate-meso-2,6-diaminoheptanedioate + 1,6-anhydrous-N-Acetylmuramate  (cytosol)
   Genes: bin_19.peg.3839

146. 1,6-anhydrous-N-Acetylmuramate kinase
   1,6-anhydrous-N-Acetylmuramate + H2O + ATP => MurNAc 6-phosphate + ADP  (cytosol)
   Genes: bin_19.peg.2517

147. anteisopentadecanoyl-lipoteichoic acid synthesis (n=24), linked, N-acetylglucosamine substituted, EC 2.7.8.-
   Anteisopentadecanoyllipoteichoic acid (n=24), linked, unsubstituted + 24 UDP-N-acetylglucosamine <=> Anteisopentadecanoyllipoteichoic acid (n=24), linked, N-acetyl-D-glucosamine + 24 UDP  (cytosol)
   Genes: bin_19.peg.3081 or bin_19.peg.1481

148. 4-methyl-3-oxo-pentanoyl-ACP:NADP+ oxidoreductase, EC 1.1.1.0
   4-methyl-3-oxo-pentanoyl-ACP + NADPH + H+ <=> 4-methyl-3-hydroxy-pentanoyl-ACP + NADP  (cytosol)
   Genes: bin_19.peg.1763 or bin_19.peg.218

149. 10-methyl-3-oxo-undecanoyl-ACP:NADP+ oxidoreductase, EC 1.1.1.0
   10-methyl-3-oxo-undecanoyl-ACP + NADPH + H+ <=> 10-methyl-3-hydroxy-undecanoyl-ACP + NADP  (cytosol)
   Genes: bin_19.peg.1763 or bin_19.peg.218

150. 5-methyl-3-oxo-hexanoyl-ACP:NADP+ oxidoreductase, EC 1.1.1.0
   5-methyl-3-oxo-hexanoyl-ACP + NADPH + H+ <=> NADP + 5-methyl-3-hydroxy-hexanoyl-ACP  (cytosol)
   Genes: bin_19.peg.1763 or bin_19.peg.218

151. 5-methyl-3-hydroxy-hexanoyl-ACP hydro-lyase, EC 4.2.1.0
   5-methyl-3-hydroxy-hexanoyl-ACP <=> 5-methyl-trans-hex-2-enoyl-ACP + H2O  (cytosol)
   Genes: bin_19.peg.2089

152. Undecaprenyl-diphospho-N-acetylmuramoyl-(N-acetylglucosamine)-, EC 6.3.1.2
   Undecaprenyl-diphospho-N-acetylmuramoyl-(N-acetylglucosamine)-L-alanyl-D-glutamyl-L-lysyl-D-alanyl-D-alanine + ATP + NH3 => Undecaprenyl-diphospho-N-acetylmuramoyl-(N-acetylglucosamine)-L-alanyl-D-glutaminyl-L-lysyl-D-alanyl-D-alanine + ADP + Phosphate + H+  (cytosol)
   Genes: bin_19.peg.2164

153. guanylate kinase (GMP:dATP)
   H+ + dATP + GMP <=> GDP + dADP  (cytosol)
   Genes: bin_19.peg.1049

154. RNA transcription
   => RNA transcription  (cytosol)
   Genes: (bin_19.peg.1142 or bin_19.peg.1141) and bin_19.peg.3068 and bin_19.peg.2343 and (bin_19.peg.1195 or bin_19.peg.249 or bin_19.peg.3882 or bin_19.peg.3789 or bin_19.peg.1549) and bin_19.peg.1175 and (bin_19.peg.1142 or bin_19.peg.1141) and bin_19.peg.1273

155. 3-hydroxyacyl-[acyl-carrier-protein] dehydratase (n-C12:1), EC 4.2.1.61
   (R)-3-hydroxy-cis-dodec-5-enoyl-[acyl-carrier protein] <=> trans-3-cis-5-dodecenoyl-[acyl-carrier protein] + H2O  (cytosol)
   Genes: bin_19.peg.2089

156. murein D,D-carboxypeptidase (murein5p4p) (periplasm), EC 3.4.16.4
   two linked disacharide pentapeptide and tetrapeptide murein units (uncrosslinked, middle of chain) + H2O <=> D-Alanine + two linked disacharide tetrapeptide murein units (uncrosslinked, middle of chain)  (cytosol)
   Genes: bin_19.peg.757

157. UDP-N-acetylmuramoyl-L-alanyl-D-gamma-glutamyl-meso-2,6-diaminopimelate-D-alanine L,D-carboxypeptidase
   UDP-N-acetylmuramoyl-L-alanyl-D-gamma-glutamyl-meso-2,6-diaminopimelate-D-alanine + H2O <=> UDP-N-acetylmuramoyl-L-alanyl-D-gamma-glutamyl-meso-2-6-diaminopimelate + D-Alanine  (cytosol)
   Genes: bin_19.peg.3487 or bin_19.peg.3490

158. murein D,D-carboxypeptidase (murein5px4p) (periplasm), EC 3.4.16.4
   two disacharide linked murein units, pentapeptide crosslinked tetrapeptide (A2pm->D-ala) (middle of chain) + H2O <=> D-Alanine + two disacharide linked murein units, tetrapeptide corsslinked tetrapeptide (A2pm->D-ala) (middle of chain)  (cytosol)
   Genes: bin_19.peg.757

159. murein D,D-endopeptidase (murein4px4p) (periplasm)
   two disacharide linked murein units, tetrapeptide corsslinked tetrapeptide (A2pm->D-ala) (middle of chain) + H2O <=> two linked disacharide tetrapeptide murein units (uncrosslinked, middle of chain)  (cytosol)
   Genes: bin_19.peg.757

160. Ferrocytochrome-c:oxygen oxidoreductase, EC 1.7.2.1, 1.9.3.1
   4 Cytochrome c2+ + O2 + 4 H+ => 4 Cytochrome c3+ + 2 H2O  (cytosol)
   Genes: bin_19.peg.527 or bin_19.peg.526 or bin_19.peg.525

161. Ferrocytochrome-c:hydrogen-peroxide oxidoreductase, EC 1.11.1.5
   H2O2 + 2 H+ + 2 Cytochrome c2+ <=> 2 H2O + 2 Cytochrome c3+  (cytosol)
   Genes: bin_19.peg.818

162. 7-methyl-3-oxo-octanoyl-ACP:NADP+ oxidoreductase, EC 1.1.1.0
   7-methyl-3-oxo-octanoyl-ACP + NADPH + H+ <=> NADP + 7-methyl-3-hydroxy-octanoyl-ACP  (cytosol)
   Genes: bin_19.peg.1763 or bin_19.peg.218

163. 7-methyl-3-hydroxy-octanoyl-ACP hydro-lyase, EC 4.2.1.0
   7-methyl-3-hydroxy-octanoyl-ACP <=> 7-methyl-trans-oct-2-enoyl-ACP + H2O  (cytosol)
   Genes: bin_19.peg.2089

164. aldehyde dehydrogenase (aminoacetaldehyde, NAD)
   Aminoacetaldehyde + H2O + NAD => NADH + Glycine + 2 H+  (cytosol)
   Genes: bin_19.peg.1970

165. aminopeptidase, EC 3.4.13.18
   Ala-Leu + H2O => L-Leucine + L-Alanine  (cytosol)
   Genes: bin_19.peg.1170 or bin_19.peg.3175 or bin_19.peg.1005 or bin_19.peg.1002 or bin_19.peg.2099 or bin_19.peg.2099

166. FACOAL170(anteiso), EC 6.2.1.3
   fa12 + ATP + CoA => fa12coa + PPi + AMP  (cytosol)
   Genes: bin_19.peg.2112 or bin_19.peg.1545

167. anteisoheptadecanoyl-1-acylglycerol-3-phosphate O-acyltransferase, EC 2.3.1.51
   1-anteisoheptadecanoyl-sn-glycerol 3-phosphate + fa12coa => 1,2-dianteisoheptadecanoyl-sn-glycerol 3-phosphate + CoA + H+  (cytosol)
   Genes: bin_19.peg.1495

168. anteisoheptadecanoyl-phosphatidate cytidylyltransferase, EC 2.7.7.41
   CTP + 1,2-dianteisoheptadecanoyl-sn-glycerol 3-phosphate => CDP-1,2-dianteisoheptadecanoylglycerol + PPi + H+  (cytosol)
   Genes: bin_19.peg.3603

169. Protein biosynthesis
   => Protein biosynthesis  (cytosol)
   Genes: (bin_19.peg.1913 and bin_19.peg.3720 and bin_19.peg.2678 and bin_19.peg.1813 and bin_19.peg.571 and bin_19.peg.1151 and bin_19.peg.753 and bin_19.peg.1166 and bin_19.peg.1164 and bin_19.peg.3122 and bin_19.peg.3112 and bin_19.peg.1161 and bin_19.peg.537 and bin_19.peg.540 and bin_19.peg.1172 and bin_19.peg.2397 and bin_19.peg.3090 and bin_19.peg.1155 and bin_19.peg.1656 and bin_19.peg.1152 and bin_19.peg.1147 and bin_19.peg.854 and bin_19.peg.2398 and bin_19.peg.1148 and bin_19.peg.3404 and bin_19.peg.2661 and bin_19.peg.3909 and bin_19.peg.1158 and bin_19.peg.1798 and bin_19.peg.3069 and bin_19.peg.3776 and bin_19.peg.2471 and bin_19.peg.1150 and bin_19.peg.1160 and bin_19.peg.365 and bin_19.peg.1167 and bin_19.peg.2248 and bin_19.peg.1149 and bin_19.peg.1584 and bin_19.peg.1357 and (bin_19.peg.3195 or bin_19.peg.3194) and bin_19.peg.1154 and (bin_19.peg.1780 or bin_19.peg.3283) and bin_19.peg.1157 and bin_19.peg.2846 and bin_19.peg.1163 and bin_19.peg.1162 and bin_19.peg.1815 and bin_19.peg.1144 and bin_19.peg.3251 and bin_19.peg.1278 and bin_19.peg.1165 and bin_19.peg.1176 and bin_19.peg.1174 and bin_19.peg.848 and bin_19.peg.980 and bin_19.peg.2254 and bin_19.peg.1143 and bin_19.peg.536 and bin_19.peg.1173 and bin_19.peg.1153 and bin_19.peg.3725 and bin_19.peg.1280 and bin_19.peg.1159) or bin_19.peg.1268 or bin_19.peg.1820 or bin_19.peg.2847 or bin_19.peg.2843

170. 14-methyl-3-oxo-pentadecanoyl-ACP:NADP+ oxidoreductase, EC 1.1.1.0
   14-methyl-3-oxo-pentadecanoyl-ACP + NADPH + H+ <=> 14-methyl-3-hydroxy-pentadecanoyl-ACP + NADP  (cytosol)
   Genes: bin_19.peg.1763 or bin_19.peg.218

171. polyphosphate kinase, EC 2.7.4.1
   ATP + Phosphate <=> ADP + PPi  (cytosol)
   Genes: bin_19.peg.1987

172. dTDP-6-deoxy-L-mannose:NADP+ 4-oxidoreductase, EC 1.1.1.133
   GDP-L-rhamnose + NADP <=> GDP-4-oxo-L-rhamnose + NADPH + H+  (cytosol)
   Genes: bin_19.peg.3644

173. 6-methyl-3-oxo-octanoyl-ACP:NADP+ oxidoreductase, EC 1.1.1.0
   6-methyl-3-oxo-octanoyl-ACP + NADPH + H+ <=> 6-methyl-3-hydroxy-octanoyl-ACP + NADP  (cytosol)
   Genes: bin_19.peg.1763 or bin_19.peg.218

174. 12-methyl-3-oxo-tetra-decanoyl-ACP:NADP+ oxidoreductase, EC 1.1.1.0
   12-methyl-3-oxo-tetra-decanoyl-ACP + NADPH + H+ <=> 12-methyl-3-hydroxy-tetra-decanoyl-ACP + NADP  (cytosol)
   Genes: bin_19.peg.1763 or bin_19.peg.218

175. Lysophospholipase L2 (2-acylglycerophosphoglycerol, n-C14:1), EC 3.1.1.5
   2-Acyl-sn-glycero-3-phosphoglycerol tetradec-7-enoyl + H2O => H+ + Glycerophosphoglycerol + tetradecenoate  (cytosol)
   Genes: bin_19.peg.1208

176. 14-methyl-3-oxo-hexa-decanoyl-ACP:NADP+ oxidoreductase, EC 1.1.1.0
   14-methyl-3-oxo-hexa-decanoyl-ACP + NADPH + H+ <=> NADP + 14-methyl-3-hydroxy-hexa-decanoyl-ACP  (cytosol)
   Genes: bin_19.peg.1763 or bin_19.peg.218

177. 14-methyl-3-hydroxy-hexa-decanoyl-ACP hydro-lyase, EC 4.2.1.0
   14-methyl-3-hydroxy-hexa-decanoyl-ACP <=> 14-methyl-trans-hexa-dec-2-enoyl-ACP + H2O  (cytosol)
   Genes: bin_19.peg.2089

178. 1-Deoxy-D-xylulose kinase, EC 2.7.1.-
   1-Deoxy-D-xylulose + ATP => ADP + H+ + 1-deoxy-D-xylulose5-phosphate  (cytosol)
   Genes: bin_19.peg.272 or bin_19.peg.2067 or bin_19.peg.3178

179. 3-Phospho-D-glyceroyl phosphate phosphohydrolase, EC 3.6.1.7
   H2O + 1,3-Bisphospho-D-glycerate => Phosphate + H+ + 3-Phosphoglycerate  (cytosol)
   Genes: bin_19.peg.3543 or bin_19.peg.3771

180. 11-methyl-3-oxo-dodecanoyl-ACP:NADP+ oxidoreductase, EC 1.1.1.0
   11-methyl-3-oxo-dodecanoyl-ACP + NADPH + H+ <=> NADP + 11-methyl-3-hydroxy-dodecanoyl-ACP  (cytosol)
   Genes: bin_19.peg.1763 or bin_19.peg.218

181. 11-methyl-3-hydroxy-dodecanoyl-ACP hydro-lyase, EC 4.2.1.0
   11-methyl-3-hydroxy-dodecanoyl-ACP <=> 11-methyl-trans-dodec-2-enoyl-ACP + H2O  (cytosol)
   Genes: bin_19.peg.2089

182. 15-methyl-3-oxo-hexa-decanoyl-ACP:NADP+ oxidoreductase, EC 1.1.1.0
   15-methyl-3-oxo-hexa-decanoyl-ACP + NADPH + H+ <=> NADP + 15-methyl-3-hydroxy-hexa-decanoyl-ACP  (cytosol)
   Genes: bin_19.peg.1763 or bin_19.peg.218

183. 15-methyl-3-hydroxy-hexa-decanoyl-ACP hydro-lyase, EC 4.2.1.0
   15-methyl-3-hydroxy-hexa-decanoyl-ACP <=> 15-methyl-trans-hexa-dec-2-enoyl-ACP + H2O  (cytosol)
   Genes: bin_19.peg.2089

184. 1-octadec-7-enoyl-sn-glycerol 3-phosphate O-acyltransferase (n-C18:1), EC 2.3.1.51
   Octadecenoyl-ACP + H+ + 1-octadec-11-enoyl-sn-glycerol 3-phosphate => 1,2-dioctadec-11-enoyl-sn-glycerol 3-phosphate + ACP  (cytosol)
   Genes: bin_19.peg.1495

185. CDP-diacylglycerol synthetase (n-C18:1), EC 2.7.7.41
   CTP + 1,2-dioctadec-11-enoyl-sn-glycerol 3-phosphate => PPi + H+ + CDP-1,2-dioctadec-11-enoylglycerol  (cytosol)
   Genes: bin_19.peg.3603

186. 3-hydroxyacyl-[acyl-carrier-protein] dehydratase (n-C18:0), EC 4.2.1.61
   R-3-Hydroxyoctadecanoyl-acyl-carrierprotein- <=> trans-octadec-2-enoyl-[acyl-carrier protein] + H2O  (cytosol)
   Genes: bin_19.peg.2089

187. 3-Oxooctodecanoyl-ACP:malonyl-[acyl-carrier-protein] C-acyltransferase (decarboxylating), EC 2.3.1.0
   hexadecanoyl-acp + Malonyl-acyl-carrierprotein- => CO2 + ACP + 3-Oxooctodecanoyl-ACP  (cytosol)
   Genes: bin_19.peg.1649

188. 3-Hydroxyoctodecanoyl-ACP:NADP+ oxidoreductase, EC 1.1.1.0
   3-Oxooctodecanoyl-ACP + NADPH + H+ <=> 3-Hydroxyoctodecanoyl-ACP + NADP  (cytosol)
   Genes: bin_19.peg.1763 or bin_19.peg.218 or bin_19.peg.1652

189. trans-Octodec-2-enoyl-ACP hydro-lyase, EC 4.2.1.0
   3-Hydroxyoctodecanoyl-ACP <=> trans-Octodec-2-enoyl-ACP + H2O  (cytosol)
   Genes: bin_19.peg.2089

190. isopentadecanoyl-lipoteichoic acid synthesis (n=24), linked, N-acetylglucosamine substituted, EC 2.7.8.-
   Isopentadecanoyllipoteichoic acid (n=24), linked, unsubstituted + 24 UDP-N-acetylglucosamine <=> Isopentadecanoyllipoteichoic acid (n=24), linked, N-acetyl-D-glucosamine + 24 UDP  (cytosol)
   Genes: bin_19.peg.3081 or bin_19.peg.1481

191. nitric oxide, NAD(P)H2:oxygen oxidoreductase, EC 1.14.12.17
   2 NO + NADH + 2 O2 => 2 Nitrate + NAD + H+  (cytosol)
   Genes: bin_19.peg.3216

192. 9-methyl-3-oxo-decanoyl-ACP:NADP+ oxidoreductase, EC 1.1.1.0
   9-methyl-3-oxo-decanoyl-ACP + NADPH + H+ <=> 9-methyl-3-hydroxy-decanoyl-ACP + NADP  (cytosol)
   Genes: bin_19.peg.1763 or bin_19.peg.218

193. Lysophospholipase L2 (2-acylglycerophosphoethanolamine, n-C14:1), EC 3.1.1.5
   2-Acyl-sn-glycero-3-phosphoethanolamine tetradec-7-enoyl + H2O => H+ + Glycerophosphoethanolamine + tetradecenoate  (cytosol)
   Genes: bin_19.peg.1208

194. FACOAL140(ISO), EC 6.2.1.3
   fa1 + ATP + CoA => PPi + AMP + fa1coa  (cytosol)
   Genes: bin_19.peg.2112 or bin_19.peg.1545

195. isotetradecanoyl-1-acylglycerol-3-phosphate O-acyltransferase, EC 2.3.1.51
   fa1coa + 1-isotetradecanoyl-sn-glycerol 3-phosphate => CoA + H+ + 1,2-diisotetradecanoyl-sn-glycerol 3-phosphate  (cytosol)
   Genes: bin_19.peg.1495

196. isotetradecanoyl-phosphatidate cytidylyltransferase, EC 2.7.7.41
   1,2-diisotetradecanoyl-sn-glycerol 3-phosphate + CTP => CDP-1,2-diisotetradecanoylglycerol + PPi + H+  (cytosol)
   Genes: bin_19.peg.3603

197. 1-octadecanoyl-sn-glycerol 3-phosphate O-acyltransferase (n-C18:0), EC 2.3.1.51
   Octadecanoyl-ACP + 2 H+ + 1-octadecanoyl-sn-glycerol 3-phosphate => ACP + 1,2-dioctadecanoyl-sn-glycerol 3-phosphate  (cytosol)
   Genes: bin_19.peg.1495

198. nitric oxide, NADPH2:oxygen oxidoreductase, EC 1.14.12.17
   NADPH + 2 O2 + 2 NO => NADP + H+ + 2 Nitrate  (cytosol)
   Genes: bin_19.peg.3216

199. Glycerone phosphate phosphohydrolase (alkaline optimum), EC 3.1.3.1, 3.1.3.2
   H2O + Glycerone-phosphate => Phosphate + Glycerone  (cytosol)
   Genes: bin_19.peg.3799 or bin_19.peg.863

200. 4a-hydroxytetrahydrobiopterin hydro-lyase, EC 4.2.1.96
   4a-Hydroxytetrahydrobiopterin <=> Dihydrobiopterin + H2O  (cytosol)
   Genes: bin_19.peg.509 or bin_19.peg.659

201. FACOAL170(ISO), EC 6.2.1.3
   fa11 + ATP + CoA => PPi + AMP + fa11coa  (cytosol)
   Genes: bin_19.peg.2112 or bin_19.peg.1545

202. isoheptadecanoyl-1-acylglycerol-3-phosphate O-acyltransferase, EC 2.3.1.51
   fa11coa + 1-isoheptadecanoyl-sn-glycerol 3-phosphate => 1,2-diisoheptadecanoyl-sn-glycerol 3-phosphate + CoA + H+  (cytosol)
   Genes: bin_19.peg.1495

203. isoheptadecanoyl-phosphatidate cytidylyltransferase, EC 2.7.7.41
   CTP + 1,2-diisoheptadecanoyl-sn-glycerol 3-phosphate => PPi + H+ + CDP-1,2-diisoheptadecanoylglycerol  (cytosol)
   Genes: bin_19.peg.3603

204. Lysophospholipase L1 (2-acylglycerophosphoethanolamine, n-C18:0) (periplasm), EC 3.1.1.5
   H2O + H+ + L-2-Lysophosphatidylethanolamine => Glycerophosphoethanolamine + ocdca  (cytosol)
   Genes: bin_19.peg.1208

205. stearoyl-lipoteichoic acid synthesis (n=24), linked, N-acetylglucosamine substituted, EC 2.7.8.-
   Stearoyllipoteichoic acid (n=24), linked, unsubstituted + 24 UDP-N-acetylglucosamine <=> Stearoyllipoteichoic acid (n=24), linked, N-acetyl-D-glucosamine + 24 UDP  (cytosol)
   Genes: bin_19.peg.3081 or bin_19.peg.1481

206. FACOAL150(ISO), EC 6.2.1.3
   fa3 + ATP + CoA => PPi + AMP + fa3coa  (cytosol)
   Genes: bin_19.peg.2112 or bin_19.peg.1545

207. isopentadecanoyl-1-acylglycerol-3-phosphate O-acyltransferase, EC 2.3.1.51
   fa3coa + 1-isopentadecanoyl-sn-glycerol 3-phosphate => 1,2-diisopentadecanoyl-sn-glycerol 3-phosphate + CoA + H+  (cytosol)
   Genes: bin_19.peg.1495

208. isopentadecanoyl-phosphatidate cytidylyltransferase, EC 2.7.7.41
   CTP + 1,2-diisopentadecanoyl-sn-glycerol 3-phosphate => PPi + H+ + CDP-1,2-diisopentadecanoylglycerol  (cytosol)
   Genes: bin_19.peg.3603

209. Dihydrolipoamide:NAD+ oxidoreductase, EC 1.8.1.4
   NAD + Dihydrolipoamide <=> NADH + H+ + Lipoamide  (cytosol)
   Genes: bin_19.peg.489 or bin_19.peg.1698

210. isohexadecanoyl-lipoteichoic acid synthesis (n=24), linked, N-acetylglucosamine substituted, EC 2.7.8.-
   Isohexadecanoyllipoteichoic acid (n=24), linked, unsubstituted + 24 UDP-N-acetylglucosamine <=> Isohexadecanoyllipoteichoic acid (n=24), linked, N-acetyl-D-glucosamine + 24 UDP  (cytosol)
   Genes: bin_19.peg.3081 or bin_19.peg.1481

211. Lysophospholipase L2 (2-acylglycerophosphotidate, n-C14:1), EC 3.1.1.5
   2-tetradec-7-enoyl-sn-glycerol 3-phosphate + H2O => 2 H+ + Glycerol-3-phosphate + tetradecenoate  (cytosol)
   Genes: bin_19.peg.1208

212. murein D,D-endopeptidase (murein4px4px4p) (periplasm)
   three disacharide linked murein units (tetrapeptide crosslinked tetrapeptide (A2pm->D-ala) & tetrapeptide corsslinked tetrapeptide (A2pm->D-ala)) (middle of chain) + H2O <=> three disacharide linked murein units (tetrapeptide crosslinked tetrapeptide (A2pm->D-ala), one uncrosslinked tetrapaptide) (middle of chain)  (cytosol)
   Genes: bin_19.peg.757

213. 6-methyl-3-oxo-heptanoyl-ACP:NADP+ oxidoreductase, EC 1.1.1.0
   6-methyl-3-oxo-heptanoyl-ACP + NADPH + H+ <=> 6-methyl-3-hydroxy-heptanoyl-ACP + NADP  (cytosol)
   Genes: bin_19.peg.1763 or bin_19.peg.218

214. Undecaprenyl-diphospho-N-acetylmuramoyl-(N-acetylglucosamine)-, EC 6.3.1.2
   ATP + NH3 + Undecaprenyl-diphospho-N-acetylmuramoyl--N-acetylglucosamine-L-ala-D-glu-meso-2-6-diaminopimeloyl-D-ala-D-ala => Undecaprenyl-diphospho-N-acetylmuramoyl-(N-acetylglucosamine)-L-alanyl-D-glutaminyl-meso-2,6-diaminopimeloyl-D-alanyl-D-alanine + ADP + Phosphate + H+  (cytosol)
   Genes: bin_19.peg.2164

215. Maltodextrin phosphorylase (maltohexaose)
   Phosphate + Maltohexaose <=> Glucose-1-phosphate + Maltopentaose  (cytosol)
   Genes: bin_19.peg.1257

216. Maltodextrin phosphorylase (maltopentaose)
   Maltopentaose + Phosphate <=> Glucose-1-phosphate + Maltotetraose  (cytosol)
   Genes: bin_19.peg.1257

217. 1,4-alpha-glucan-branching enzyme
   Phosphate + Glycogen <=> Glucose-1-phosphate + glycogen(n-1)  (cytosol)
   Genes: bin_19.peg.1257

218. glycogen synthase (ADPGlc), EC 2.4.1.21
   glycogen(n-1) + ADPglucose <=> Glycogen + ADP  (cytosol)
   Genes: bin_19.peg.411

219. 3-hydroxyacyl-[acyl-carrier-protein] dehydratase (n-C14:1), EC 4.2.1.61
   (R)-3-hydroxy-cis-myristol-7-eoyl-[acyl-carrier protein] <=> trans-3-cis-7-myristoleoyl-[acyl-carrier protein] + H2O  (cytosol)
   Genes: bin_19.peg.2089

220. 8-methyl-3-oxo-decanoyl-ACP:NADP+ oxidoreductase, EC 1.1.1.0
   8-methyl-3-oxo-decanoyl-ACP + NADPH + H+ <=> 8-methyl-3-hydroxy-decanoyl-ACP + NADP  (cytosol)
   Genes: bin_19.peg.1763 or bin_19.peg.218

221. 4-methyl-3-oxo-hexanoyl-ACP:NADP+ oxidoreductase, EC 1.1.1.0
   4-methyl-3-oxo-hexanoyl-ACP + NADPH + H+ <=> NADP + 4-methyl-3-hydroxy-hexanoyl-ACP  (cytosol)
   Genes: bin_19.peg.1763 or bin_19.peg.218

222. 4-methyl-3-hydroxy-hexanoyl-ACP hydro-lyase, EC 4.2.1.0
   4-methyl-3-hydroxy-hexanoyl-ACP <=> 4-methyl-trans-hex-2-enoyl-ACP + H2O  (cytosol)
   Genes: bin_19.peg.2089

223. myristoyl-lipoteichoic acid synthesis (n=24), linked, N-acetylglucosamine substituted, EC 2.7.8.-
   Myristoyllipoteichoic acid (n=24), linked, unsubstituted + 24 UDP-N-acetylglucosamine <=> Myristoyllipoteichoic acid (n=24), linked, N-acetyl-D-glucosamine + 24 UDP  (cytosol)
   Genes: bin_19.peg.3081 or bin_19.peg.1481

224. protein-dithiol:NADP+ oxidoreductase, EC 1.8.1.8
   Protein dithiol + NADP <=> Protein disulfide + NADPH + H+  (cytosol)
   Genes: bin_19.peg.245

225. 4-amino-2-methyl-5-phosphomethylpyrimidine synthetase
   H2O + NAD + AIR <=> NADH + 2 Formate + 4 H+ + 4-Amino-5-phosphomethyl-2-methylpyrimidine  (cytosol)
   Genes: bin_19.peg.2027

226. 10-methyl-3-oxo-dodecanoyl-ACP:NADP+ oxidoreductase, EC 1.1.1.0
   10-methyl-3-oxo-dodecanoyl-ACP + NADPH + H+ <=> NADP + 10-methyl-3-hydroxy-dodecanoyl-ACP  (cytosol)
   Genes: bin_19.peg.1763 or bin_19.peg.218

227. 10-methyl-3-hydroxy-dodecanoyl-ACP hydro-lyase, EC 4.2.1.0
   10-methyl-3-hydroxy-dodecanoyl-ACP <=> 10-methyl-trans-dodec-2-enoyl-ACP + H2O  (cytosol)
   Genes: bin_19.peg.2089

228. 12-methyl-3-oxo-tridecanoyl-ACP:NADP+ oxidoreductase, EC 1.1.1.0
   12-methyl-3-oxo-tridecanoyl-ACP + NADPH + H+ <=> 12-methyl-3-hydroxy-tridecanoyl-ACP + NADP  (cytosol)
   Genes: bin_19.peg.1763 or bin_19.peg.218

229. isotetradecanoyl-lipoteichoic acid synthesis (n=24), linked, N-acetylglucosamine substituted, EC 2.7.8.-
   Isotetradecanoyllipoteichoic acid (n=24), linked, unsubstituted + 24 UDP-N-acetylglucosamine <=> Isotetradecanoyllipoteichoic acid (n=24), linked, N-acetyl-D-glucosamine + 24 UDP  (cytosol)
   Genes: bin_19.peg.3081 or bin_19.peg.1481

230. polyphosphate kinase, EC 2.7.4.1
   ATP + PPi + H+ <=> ADP + Triphosphate  (cytosol)
   Genes: bin_19.peg.1987

231. adenylate kinase (Inorganic triphosphate)
   AMP + Triphosphate <=> ADP + PPi  (cytosol)
   Genes: bin_19.peg.1187 or bin_19.peg.3769

232. rxn42230_c0, EC 2.5.1.17
   Reduced-Flavoproteins + 2 Cbi(II) + 2 ATP <=> Oxidized-Flavoproteins + 3 H+ + 2 Triphosphate + 2 Adenosyl cobinamide  (cytosol)
   Genes: bin_19.peg.2181

233. Nucleoside triphosphate pyrophosphorylase (dttp), EC 3.6.1.-
   H2O + TTP => PPi + 2 H+ + dTMP  (cytosol)
   Genes: bin_19.peg.3470

234. (S)-2-Aceto-2-hydroxybutanoate pyruvate-lyase (carboxylating), EC 2.2.1.6
   2-Oxobutyrate + 2-Hydroxyethyl-ThPP <=> TPP + 2-Aceto-2-hydroxybutanoate  (cytosol)
   Genes: bin_19.peg.62 and bin_19.peg.63

235. 4-(phosphonooxy)threonine:NAD oxidoreductase, EC 1.1.1.262
   NAD + 4-(Phosphonooxy)-threonine => NADH + CO2 + 3-Amino-2-oxopropyl phosphate  (cytosol)
   Genes: bin_19.peg.823

236. rxn04132
   5-Hydroxyisourate + H2O => CO2 + H+ + (R)-Allantoin  (cytosol)

237. rxn04133
   H2O + 5-Hydroxyisourate => Allantoin + CO2 + H+  (cytosol)

238. enterobactin Fe(III) binding (spontaneous)
   Enterobactin + fe3 => Fe-enterochlin  (extracellular space)

239. rxn12008, EC 2.5.1.-
   all-trans-Heptaprenyl diphosphate + Isopentenyldiphosphate => Farnesylfarnesylgeraniol + PPi + H+  (cytosol)

240. O-Succinylbenzoyl-CoA 1,4-dihydroxy-2-naphthoate-lyase, EC 4.1.3.36
   Succinylbenzoyl-CoA => CoA + 1-4-Dihydroxy-2-naphthoate  (cytosol)

241. LPS heptose kinase I (LPS core synthesis)
   ATP + heptosyl-heptosyl-kdo2-lipidA => phospho-heptosyl-heptosyl-kdo2-lipidA + ADP + 4 H+  (cytosol)

242. heptosyltransferase III (LPS core synthesis)
   ADP-L-glycero-D-manno-heptose + phospho-heptosyl-heptosyl-kdo2-lipidA => ADP + heptosyl-phospho-heptosyl-heptosyl-kdo2-lipidA  (cytosol)

243. LPS heptose kinase II (LPS core synthesis)
   heptosyl-phospho-heptosyl-heptosyl-kdo2-lipidA + ATP => phospho-heptosyl-phospho-heptosyl-heptosyl-kdo2-lipidA + ADP + H+  (cytosol)

244. 3-deoxy-D-manno-octulosonic acid transferase III (LPS core biosynthesis)
   CMP-KDO + phospho-heptosyl-phospho-heptosyl-heptosyl-kdo2-lipidA => CMP + H+ + kdo-phospho-heptosyl-phospho-heptosyl-heptosyl-kdo2-lipidA  (cytosol)

245. rhamnosyltransferase I (LPS core biosynthesis)
   kdo-phospho-heptosyl-phospho-heptosyl-heptosyl-kdo2-lipidA + 4 H+ + dTDP-rhamnose => inner core oligosaccharide lipid A + dTDP  (cytosol)

246. glucosyltransferase I (LPS core synthesis)
   UDP-glucose + inner core oligosaccharide lipid A => UDP + 4 H+ + glucosyl-inner core oligosaccharide lipid A  (cytosol)

247. galactosyltransferase I (LPS core synthesis)
   glucosyl-inner core oligosaccharide lipid A + UDP-glucose => galactosyl-glucosyl-inner core oligosaccharide lipid A + UDP  (cytosol)

248. glucosyltransferase II (LPS core synthesis)
   UDP-glucose + galactosyl-glucosyl-inner core oligosaccharide lipid A => UDP + glucosyl-galactosyl-glucosyl-inner core oligosaccharide lipid A  (cytosol)

249. glucosyltransferase III (LPS core synthesis)
   glucosyl-galactosyl-glucosyl-inner core oligosaccharide lipid A + UDP-glucose => UDP + glucosyl-glucosyl-galactosyl-glucosyl-inner core oligosaccharide lipid A  (cytosol)

250. heptosyltransferase IV (LPS core synthesis)
   glucosyl-glucosyl-galactosyl-glucosyl-inner core oligosaccharide lipid A + ADP-L-glycero-D-manno-heptose => ADP + core oligosaccharide lipid A  (cytosol)

251. diacylglycerol kinase (n-C18:0), EC 2.7.1.107
   1,2-Diacyl-sn-glycerol dioctadecanoyl + ATP => ADP + 1,2-dioctadecanoyl-sn-glycerol 3-phosphate  (cytosol)

252. Adenosine 3',5'-bisphosphate 3'-phosphohydrolase, EC 3.1.3.7
   H2O + Adenosine 3-5-bisphosphate => Phosphate + AMP  (cytosol)

253. riboflavin synthase alpha chain
   5-Amino-6--5-phosphoribitylaminouracil + 4--1-D-Ribitylamino-5-aminouracil => Phosphate + 2 6-7-Dimethyl-8--1-D-ribityllumazine  (cytosol)

254. 3-oxoacyl-[acyl-carrier-protein] reductase
   NADPH + H+ + 3-oxooctanoyl-acp => 3-hydroxyoctanoyl-acp + NADP  (cytosol)

255. 3-hydroxyacyl-[acyl-carrier-protein] dehydrase
   3-hydroxyoctanoyl-acp => H2O + (2E)-Octenoyl-[acp]  (cytosol)

256. 3-oxoacyl-[acyl-carrier-protein] reductase
   NADPH + H+ + 3-oxodecanoyl-acp => NADP + 3-hydroxydecanoyl-acp  (cytosol)

257. 3-hydroxyacyl-[acyl-carrier-protein] dehydrase
   3-hydroxydecanoyl-acp => H2O + (2E)-Decenoyl-[acp]  (cytosol)

258. CYSTATHIONASE-RXN
   H2O + (2R)-2-azaniumyl-4-{[(2R)-2-azaniumyl-2-carboxylatoethyl]sulfanyl}butanoate => L-Cysteine + L-Homoserine  (cytosol)

259. GLYCOLALD-DEHYDROG-RXN
   NAD + Glycolaldehyde => NADH + Glycolate  (cytosol)

260. Glycolate oxidase
   Glycolate + Ubiquinone-8 <=> Glyoxalate + Ubiquinol-8  (cytosol)
   Genes: bin_19.peg.2758 and bin_19.peg.3201

261. aldehyde dehydrogenase (glyoxylate, NAD)
   H2O + NAD + Glyoxalate <=> Oxalate + NADH + 2 H+  (cytosol)
   Genes: bin_19.peg.1970

262. RXN-13329
   NH3 + Glyoxalate => H2O + Iminoglycine  (cytosol)

263. Glycolate oxidase
   Glycolate + Menaquinone 8 => Glyoxalate + Menaquinol 8  (cytosol)
   Genes: bin_19.peg.2758 and bin_19.peg.3201

264. Glycolate oxidase
   Glycolate + 2-Demethylmenaquinone 8 => Glyoxalate + 2-Demethylmenaquinol 8  (cytosol)
   Genes: bin_19.peg.2758 and bin_19.peg.3201

265. fumarate reductase, EC 1.3.99.1
   Fumarate + 2-Demethylmenaquinol 8 => Succinate + 2-Demethylmenaquinone 8  (cytosol)

266. quinone reductase, EC 1.6.5.2, 1.6.5.3
   2-Demethylmenaquinone 8 + NADH + H+ => 2-Demethylmenaquinol 8 + NAD  (cytosol)
   Genes: bin_19.peg.2369

267. RXN-7678
   NADP + Chlorophyll b => NADPH + O2 + 7(1)-Hydroxychlorophyll a  (cytosol)

268. rxn47493_c0
   NH3 + phosphoribulosylformimino-AICAR-phosphate => H2O + H+ + D-erythro-imidazol-glycerol-phosphate + AICAR  (cytosol)

269. O3-acetyl-L-serine:thiosulfate 2-amino-2-carboxyethyltransferase (reducing, L-cysteine-forming), EC 2.5.1.47, 2.5.1.49
   H2S2O3 + trdrd + O-Acetyl-L-serine => Acetate + Sulfite + trdox + H+ + L-Cysteine  (cytosol)
   Genes: bin_19.peg.1951

270. rxn00625
   S + Sulfite => H2S2O3  (cytosol)

271. peptide-methionine:thioredoxin-disulfide S-oxidoreductase, EC 1.8.4.12
   Peptide-L-methionine + H2O + trdox <=> Peptide-L-methionine (R)-S-oxide + trdrd  (cytosol)
   Genes: bin_19.peg.1586 or bin_19.peg.1936

272. AMP,sulfite:thioredoxin-disulfide oxidoreductase(adenosine-5'-phosphosulfate-forming), EC 1.8.4.10
   APS + trdrd => AMP + H+ + Sulfite + trdox  (cytosol)
   Genes: bin_19.peg.1310

273. hydrogen peroxide reductase (thioredoxin), EC 1.11.1.-
   H2O2 + trdrd => 2 H2O + trdox  (cytosol)
   Genes: bin_19.peg.3608

274. biotin-carboxyl-carrier-protein:carbon-dioxide ligase (ADP-forming), EC 6.3.4.14
   H2CO3 + Holo-[carboxylase] + ATP => Carboxybiotin-carboxyl-carrier protein + ADP + Phosphate + H+  (cytosol)
   Genes: bin_19.peg.243 and bin_19.peg.244

275. Acetyl-CoA:carbon-dioxide ligase (ADP-forming), EC 6.4.1.2
   Acetyl-CoA + Carboxybiotin-carboxyl-carrier protein => Malonyl-CoA + Holo-[carboxylase]  (cytosol)
   Genes: bin_19.peg.3152 and bin_19.peg.1012

276. UTP:pyruvate 2-O-phosphotransferase, EC 2.7.1.40
   UTP + Pyruvate => UDP + Phosphoenolpyruvate + H+  (cytosol)
   Genes: bin_19.peg.1258

277. pyruvate ferredoxin oxidoreductase, EC 1.2.7.1
   Reducedferredoxin + CO2 + Acetyl-CoA + H+ <=> Oxidizedferredoxin + CoA + Pyruvate  (cytosol)
   Genes: bin_19.peg.1900

278. CTP:pyruvate 2-O-phosphotransferase, EC 2.7.1.40
   Pyruvate + CTP => Phosphoenolpyruvate + H+ + CDP  (cytosol)
   Genes: bin_19.peg.1258

279. 2-Acetolactate pyruvate-lyase (carboxylating), EC 2.2.1.6
   Pyruvate + 2-Hydroxyethyl-ThPP => TPP + ALCTT  (cytosol)

280. 3-(indol-3-yl)pyruvate:ferredoxin oxidoreductase (decarboxylating,CoA-indole-acetylating), EC 1.2.7.8
   Indolepyruvate + CoA + Oxidizedferredoxin <=> S-2-(Indol-3-yl)acetyl-CoA + CO2 + Reducedferredoxin  (cytosol)
   Genes: bin_19.peg.609 or bin_19.peg.608

281. Ferredoxin:NADP+ oxidoreductase, EC 1.18.1.2
   NADP + H+ + Reducedferredoxin <=> NADPH + Oxidizedferredoxin  (cytosol)
   Genes: bin_19.peg.1204

282. Ferredoxin:NADP+ oxidoreductase, EC 1.18.1.2
   NADPH + 2 Oxidizedferredoxin => NADP + H+ + 2 Reducedferredoxin  (cytosol)
   Genes: bin_19.peg.1204